One subsystem of Lreu_MM2_3 (Lactobacillus_reuteri_MM41A_GEM), a genome-scale metabolic model of Limosilactobacillus reuteri: 6 reactions and 12 genes.
The model file names no subsystems; reactions are grouped by the subsystem or pathway that their identifiers have in BiGG, VMH, KEGG or MetaCyc, so a group may be only a fragment of its pathway.

1. isocitrate dehydrogenase (NADP), EC 1.1.1.42
   Isocitrate + NADP+ <=> 2-Oxoglutarate + CO2 + NADPH  (cytosol)
   Genes: HMPREF0535_RS06305

2. 2-Oxogluterate dehydrogenase, EC 1.2.1.52, 1.2.4.2, 1.8.1.4, 2.3.1.61
   2-Oxoglutarate + CoA + NAD+ => CO2 + NADH + Succinyl-CoA  (cytosol)
   Genes: HMPREF0535_RS06455 and b0727_missing and b0726_missing

3. fumarate reductase, EC 1.3.5.1
   Fumarate + Menaquinol 7 => Menaquinone 7 + Succinate  (cytosol)
   Genes: HMPREF0535_RS01010 and HMPREF0535_RS03480 and HMPREF0535_RS08000 and HMPREF0535_RS03485

4. Succinate dehydrogenase, EC 1.3.5.1
   FAD + Succinate <=> FADH2 + Fumarate  (cytosol)
   Genes: HMPREF0535_RS03485

5. Fumarase, EC 4.2.1.2
   Fumarate + H2O <=> L-Malate  (cytosol)
   Genes: b4122_missing or b1612_missing or HMPREF0535_RS01015

6. malate dehydrogenase, EC 1.1.1.299, 1.1.1.37
   L-Malate + NAD+ <=> H+ + NADH + Oxaloacetate  (cytosol)
   Genes: HMPREF0535_RS00330

Genes: HMPREF0535_RS06455, b0727_missing, b0726_missing, HMPREF0535_RS01010, HMPREF0535_RS03480, HMPREF0535_RS08000, HMPREF0535_RS03485, b4122_missing, b1612_missing, HMPREF0535_RS01015, HMPREF0535_RS06305, HMPREF0535_RS00330

Subsystem: Citric Acid Cycle